One subsystem of AGORA2 Eubacterium sp SB2, a genome-scale metabolic model of Eubacterium sp SB2, version 2.01: 18 reactions and 12 genes.

1. Carbamoyl-Phosphate Synthase (Glutamine-Hydrolysing), EC 6.3.5.5
   2 ATP + L-glutamine + H2O + Bicarbonate → 2 ADP + Carbamoyl phosphate + L-glutamate + 2 H+ + phosphate  (cytosol)
   Genes: BN1938_RS00150 and (BN1938_RS10105 or BN1938_RS00145)

2. aspartate carbamoyltransferase, EC 2.1.3.2
   L-aspartate + Carbamoyl phosphate → N-Carbamoyl-L-aspartate + H+ + phosphate  (cytosol)
   Genes: BN1938_RS21620 or BN1938_RS21625

3. Dihydroorotase, EC 3.5.2.3
   (S)-dihydroorotate + H2O ⇌ N-Carbamoyl-L-aspartate + H+  (cytosol)
   Genes: BN1938_RS16330

4. CTP Synthase (Glutamine), EC 6.3.4.2
   ATP + L-glutamine + H2O + UTP → ADP + CTP + L-glutamate + 2 H+ + phosphate  (cytosol)
   Genes: BN1938_RS12730

5. dihydoorotic acid dehydrogenase NAD
   (S)-dihydroorotate + NAD+ ⇌ H+ + NADH + Orotate  (cytosol)
   Genes: BN1938_RS16320 or BN1938_RS16315

6. Orotidine-5-phosphate pyrophosphate phosphoribosyltransferase, EC 2.4.2.10
   Orotate + 5-Phospho-alpha-D-ribose 1-diphosphate → Orotidine 5-phosphate + Diphosphate  (cytosol)
   Genes: BN1938_RS16290

7. Orotidine-5-Phosphate Decarboxylase, EC 4.1.1.23
   H+ + Orotidine 5-phosphate → CO2 + UMP  (cytosol)
   Genes: BN1938_RS16325

8. cytidine kinase (dCTP:Cytidine), EC 2.7.1.48
   Cytidine + dCTP → CMP + dCDP + H+  (cytosol)
   Genes: BN1938_RS20110

9. cytidine kinase (dUTP:Cytidine), EC 2.7.1.48
   Cytidine + dUTP → CMP + dUDP + H+  (cytosol)
   Genes: BN1938_RS20110

10. cytidine kinase (dATP:Cytidine), EC 2.7.1.48
   Cytidine + dATP → CMP + dADP + H+  (cytosol)
   Genes: BN1938_RS20110

11. cytidine kinase (dGTP:Cytidine), EC 2.7.1.48
   Cytidine + dGTP → CMP + dGDP + H+  (cytosol)
   Genes: BN1938_RS20110

12. cytidine kinase (dTTP:Cytidine), EC 2.7.1.48
   Cytidine + dTTP → CMP + dTDP + H+  (cytosol)
   Genes: BN1938_RS20110

13. uridine kinase (UTP:Uridine), EC 2.7.1.48
   Uridine + UTP → H+ + UDP + UMP  (cytosol)
   Genes: BN1938_RS20110

14. uridine kinase (dCTP:Uridine), EC 2.7.1.48
   dCTP + Uridine → dCDP + H+ + UMP  (cytosol)
   Genes: BN1938_RS20110

15. uridine kinase (dUTP:Uridine), EC 2.7.1.48
   dUTP + Uridine → dUDP + H+ + UMP  (cytosol)
   Genes: BN1938_RS20110

16. uridine kinase (dATP:Uridine), EC 2.7.1.48
   dATP + Uridine → dADP + H+ + UMP  (cytosol)
   Genes: BN1938_RS20110

17. uridine kinase (dGTP:Uridine), EC 2.7.1.48
   dGTP + Uridine → dGDP + H+ + UMP  (cytosol)
   Genes: BN1938_RS20110

18. uridine kinase (dTTP:Uridine), EC 2.7.1.48
   dTTP + Uridine → dTDP + H+ + UMP  (cytosol)
   Genes: BN1938_RS20110

Genes: BN1938_RS21620, BN1938_RS21625, BN1938_RS00150, BN1938_RS10105, BN1938_RS00145, BN1938_RS12730, BN1938_RS16320, BN1938_RS16315, BN1938_RS16330, BN1938_RS16325, BN1938_RS16290, BN1938_RS20110

Subsystem: Pyrimidine synthesis